iMF721 4 April 2014 (combogenomics/SyntheticMicrobialLoop): Glycerophospholipid metabolism
Organism: an organism or community that the file does not name
10 reactions and 10 genes.
The model file names no subsystems; reactions are grouped by the subsystem or pathway that their identifiers have in BiGG, VMH, KEGG or MetaCyc, so a group may be only a fragment of its pathway.

1. sn-Glycero-3-phosphoethanolamine glycerophosphohydrolase, EC 3.1.4.46
   H2O + Glycerophosphoethanolamine <=> Glycerol-3-phosphate + Aminoethanol  (cytosol)
   Genes: (PSHAa2483) or (PSHAa2187)

2. sn-Glycerol-3-phosphate:NAD+ 2-oxidoreductase, EC 1.1.1.8
   NAD + Glycerol-3-phosphate <=> NADH + H+ + Glycerone-phosphate  (cytosol)
   Genes: PSHAa0370

3. sn-Glycerol-3-phosphate:(acceptor) 2-oxidoreductase, EC 1.1.99.5
   FAD + Glycerol-3-phosphate <=> Glycerone-phosphate + FADH2  (cytosol)
   Genes: PSHAa0189

4. sn-Glycerol-3-phosphate:NADP+ 2-oxidoreductase, EC 1.1.1.94
   NADP + Glycerol-3-phosphate <=> NADPH + H+ + Glycerone-phosphate  (cytosol)
   Genes: PSHAa0370

5. sn-Glycero-3-phosphocholine glycerophosphohydrolase, EC 3.1.4.46
   H2O + Glycerophosphocholine <=> Glycerol-3-phosphate + Choline  (cytosol)
   Genes: (PSHAa2483) or (PSHAa2187)

6. CDPdiacylglycerol:sn-glycerol-3-phosphate 3-phosphatidyltransferase, EC 2.7.8.5
   Glycerol-3-phosphate + CDP-diacylglycerol <=> CMP + Phosphatidylglycerophosphate  (cytosol)
   Genes: PSHAb0226 and PSHAa1914

7. from Phosphatidylglycerophosphate to Phosphatidylglycerol, EC 3.1.3.27
   H2O + Phosphatidylglycerophosphate <=> Phosphate_HO4P + H+ + Phosphatidylglycerol  (cytosol)
   Genes: PSHAa2368

8. Phospatidylserine to Phosphatidylethanolamine, EC 4.1.1.65
   H+ + ps_BS <=> CO2 + Phosphatidylethanolamine  (cytosol)
   Genes: PSHAa0486

9. cpd11456 to  2-Acyl-sn-glycero-3-phosphoethanolamine (cpd03557), EC 3.1.1.32
   H2O + Phosphatidylethanolamine <=> Carboxylic acid + L-1-Lysophosphatidylethanolamine + H+  (cytosol)
   Genes: PSHAa0175

10. 1,2-Diacyl-sn-glycerol-3-phosphate to CDP-1,2-diacylglycerol, EC 2.7.7.41
   CTP + 1,2-diacyl-sn-glycerol 3-phosphate <=> PPi + CDP-diacylglycerol  (cytosol)
   Genes: PSHAa2031